One subsystem of The Consensus Genome-Scale Metabolic Model of Yeast (hongzhonglu/digital_cell_course), a genome-scale metabolic model of Saccharomyces cerevisiae S288C: 8 reactions and 3 genes.

1. ceramide-1 hydroxylase (24C), EC 1.-.-.-
   ceramide-1 (C24) + H+ + NADPH + oxygen → ceramide-2' (C24) + H2O + NADP(+)  (endoplasmic reticulum)
   Genes: SCS7 [YMR272C]
   Evidence: PMID 18296751, 9368039

2. ceramide-1 hydroxylase (26C), EC 1.-.-.-
   ceramide-1 (C26) + H+ + NADPH + oxygen → ceramide-2' (C26) + H2O + NADP(+)  (endoplasmic reticulum)
   Genes: SCS7 [YMR272C]
   Evidence: PMID 18296751, 9368039

3. ceramide-3 synthase (24C), EC 1.-.-.-
   ceramide-2 (C24) + H+ + NADPH + oxygen → ceramide-3 (C24) + H2O + NADP(+)  (endoplasmic reticulum)
   Genes: SCS7 [YMR272C]
   Evidence: PMID 18296751, 9368039

4. ceramide-4 synthase (24C), EC 1.-.-.-
   ceramide-3 (C24) + H+ + NADPH + oxygen → ceramide-4 (C24) + H2O + NADP(+)  (endoplasmic reticulum)
   Genes: SCS7 [YMR272C]
   Evidence: PMID 18296751, 9368039

5. ceramide-3 synthase (26C), EC 1.-.-.-
   ceramide-2 (C26) + H+ + NADPH + oxygen → ceramide-3 (C26) + H2O + NADP(+)  (endoplasmic reticulum)
   Genes: SCS7 [YMR272C]
   Evidence: PMID 18296751, 9368039

6. ceramide-4 synthase (26C), EC 1.-.-.-
   ceramide-3 (C26) + H+ + NADPH + oxygen → ceramide-4 (C26) + H2O + NADP(+)  (endoplasmic reticulum)
   Genes: SCS7 [YMR272C]
   Evidence: PMID 18296751, 9368039

7. sphingolipid long chain base kinase (phytosphingosine), EC 2.7.1.91
   ATP + phytosphingosine → ADP + H+ + phytosphingosine 1-phosphate  (endoplasmic reticulum)
   Genes: LCB5 [YLR260W] or LCB4 [YOR171C]
   Evidence: PMID 18296751, 9677363

8. sphingolipid long chain base kinase (sphinganine), EC 2.7.1.91
   ATP + sphinganine → ADP + H+ + sphinganine 1-phosphate  (endoplasmic reticulum)
   Genes: LCB5 [YLR260W] or LCB4 [YOR171C]
   Evidence: PMID 18296751, 9677363

Subsystem: Sphingolipid metabolism